One subsystem of Pre-synaptic neuron GSMM (SchroederLabWSU/ecMMU1868-TPS), a genome-scale metabolic model of Mus musculus: 409 reactions and 121 genes (part 3 of 3).

293. Isocitrate:NADP+ oxidoreductase (decarboxylating) Citrate cycle (TCA cycle) EC:1.1.1.42 (reversible)
   Oxalosuccinate [peroxisome] + Proton [peroxisome] + Nicotinamide Adenine Dinucleotide Phosphate - Reduced [peroxisome] + 0.054722 prot_A0A0U1RP68 [cytoplasm] -> Isocitric Acid [peroxisome] + Nicotinamide Adenine Dinucleotide Phosphate [peroxisome]
   Genes: Idh2

294. L-Histidine:4-Aminobutanoate Ligase (AMP-Forming)
   4-Aminobutanoate + Adenosine Triphosphate + L-Histidine + 22.0896 prot_A0A494BBH6 -> Homocarnosine + Adenosine Monophosphate + 2 Proton + Diphosphate  (cytoplasm)
   Genes: Carns1

295. Alpha-Aminobutyryl Histidine Hydrolase
   Homocarnosine + Water + Proton + 0.912804 prot_standard -> 4-Aminobutanoate + L-Histidine  (cytoplasm)

296. Gentisate aldehyde:NAD+ oxidoreductase Tyrosine metabolism EC:1.2.1.29, EC 1.2.3.1
   Gentisate Aldehyde + Water + Nicotinamide Adenine Dinucleotide + 0.912804 prot_standard -> 2,5-Dihydroxybenzoate + 2 Proton + Nicotinamide Adenine Dinucleotide - Reduced  (cytoplasm)

297. Gentisate aldehyde:NAD+ oxidoreductase Tyrosine metabolism EC:1.2.1.29 (reversible), EC 1.2.3.1
   2,5-Dihydroxybenzoate + 2 Proton + Nicotinamide Adenine Dinucleotide - Reduced + 0.912804 prot_standard -> Gentisate Aldehyde + Water + Nicotinamide Adenine Dinucleotide  (cytoplasm)

298. 4-Nitrophenyl phosphate phosphohydrolase gamma-Hexachlorocyclohexane degradation EC:3.1.3.2 EC:3.1.3.41 EC:3.1.3.1
   4-Nitrophenyl-Phosphate [extracellular] + Water [extracellular] + 0.00709506 prot_B7XGA6 [cytoplasm] -> 4-Nitrophenolate [extracellular] + Orthophosphate [extracellular]
   Genes: Alpl

299. 4-Nitrophenyl phosphate phosphohydrolase gamma-Hexachlorocyclohexane degradation EC:3.1.3.2 EC:3.1.3.41 EC:3.1.3.1 (reversible)
   4-Nitrophenolate [extracellular] + Orthophosphate [extracellular] + 0.00709506 prot_B7XGA6 [cytoplasm] -> 4-Nitrophenyl-Phosphate [extracellular] + Water [extracellular]
   Genes: Alpl

300. CTP:D-Tagatose 6-phosphate 1-phosphotransferase Galactose metabolism EC:2.7.1.11
   D-Tagatofuranose 6-Phosphate + Cytidine-5'-Triphosphate + 0.126459 prot_P12382 -> D-Tagatofuranose 1,6-Bisphosphate + Cytidine-5'-DIphosphate + Proton  (cytoplasm)
   Genes: Pfkl

301. CTP:D-Tagatose 6-phosphate 1-phosphotransferase Galactose metabolism EC:2.7.1.11 (reversible)
   D-Tagatofuranose 1,6-Bisphosphate + Cytidine-5'-DIphosphate + Proton + 0.126459 prot_P12382 -> D-Tagatofuranose 6-Phosphate + Cytidine-5'-Triphosphate  (cytoplasm)
   Genes: Pfkl

302. ITP:D-Tagatose 6-phosphate 1-phosphotransferase Galactose metabolism EC:2.7.1.11
   D-Tagatofuranose 6-Phosphate + Iinosine-5'-Triphosphate + 0.126459 prot_P12382 -> D-Tagatofuranose 1,6-Bisphosphate + Proton + Inosine-5'-Diphosphate  (cytoplasm)
   Genes: Pfkl

303. ITP:D-Tagatose 6-phosphate 1-phosphotransferase Galactose metabolism EC:2.7.1.11 (reversible)
   D-Tagatofuranose 1,6-Bisphosphate + Proton + Inosine-5'-Diphosphate + 0.126459 prot_P12382 -> D-Tagatofuranose 6-Phosphate + Iinosine-5'-Triphosphate  (cytoplasm)
   Genes: Pfkl

304. (S)-Methylmalonate semialdehyde:NAD+ oxidoreductase Valine, leucine and isoleucine degradation EC:1.2.1.3
   2-Methyl-3-Oxopropanoate + Water + Nicotinamide Adenine Dinucleotide + 5.12172 prot_B1ATI0 -> Methylmalonate + 2 Proton + Nicotinamide Adenine Dinucleotide - Reduced  (cytoplasm)
   Genes: Aldh3a2

305. (S)-Methylmalonate semialdehyde:NAD+ oxidoreductase Valine, leucine and isoleucine degradation EC:1.2.1.3 (reversible)
   Methylmalonate + 2 Proton + Nicotinamide Adenine Dinucleotide - Reduced + 1159.57 prot_B1ATI0 -> 2-Methyl-3-Oxopropanoate + Water + Nicotinamide Adenine Dinucleotide  (cytoplasm)
   Genes: Aldh3a2

306. (S)-Methylmalonate semialdehyde:NAD+ oxidoreductase Valine, leucine and isoleucine degradation EC:1.2.1.3
   2-Methyl-3-Oxopropanoate + Water + Nicotinamide Adenine Dinucleotide + 0.223668 prot_A0A0G2JF60 -> Methylmalonate + 2 Proton + Nicotinamide Adenine Dinucleotide - Reduced  (cytoplasm)
   Genes: Aldh2

307. (S)-Methylmalonate semialdehyde:NAD+ oxidoreductase Valine, leucine and isoleucine degradation EC:1.2.1.3 (reversible)
   Methylmalonate + 2 Proton + Nicotinamide Adenine Dinucleotide - Reduced + 40.5869 prot_A0A0G2JF60 -> 2-Methyl-3-Oxopropanoate + Water + Nicotinamide Adenine Dinucleotide  (cytoplasm)
   Genes: Aldh2

308. (S)-Methylmalonate semialdehyde:NAD+ oxidoreductase Valine, leucine and isoleucine degradation EC:1.2.1.3
   2-Methyl-3-Oxopropanoate + Water + Nicotinamide Adenine Dinucleotide + 0.236844 prot_Q9CZS1 -> Methylmalonate + 2 Proton + Nicotinamide Adenine Dinucleotide - Reduced  (cytoplasm)
   Genes: Aldh1b1

309. (S)-Methylmalonate semialdehyde:NAD+ oxidoreductase Valine, leucine and isoleucine degradation EC:1.2.1.3 (reversible)
   Methylmalonate + 2 Proton + Nicotinamide Adenine Dinucleotide - Reduced + 0.236844 prot_Q9CZS1 -> 2-Methyl-3-Oxopropanoate + Water + Nicotinamide Adenine Dinucleotide  (cytoplasm)
   Genes: Aldh1b1

310. (S)-Methylmalonate semialdehyde:NAD+ oxidoreductase Valine, leucine and isoleucine degradation EC:1.2.1.3
   2-Methyl-3-Oxopropanoate + Water + Nicotinamide Adenine Dinucleotide + 0.2203 prot_A7VL18 -> Methylmalonate + 2 Proton + Nicotinamide Adenine Dinucleotide - Reduced  (cytoplasm)
   Genes: Aldh9a1

311. (S)-Methylmalonate semialdehyde:NAD+ oxidoreductase Valine, leucine and isoleucine degradation EC:1.2.1.3 (reversible)
   Methylmalonate + 2 Proton + Nicotinamide Adenine Dinucleotide - Reduced + 0.2203 prot_A7VL18 -> 2-Methyl-3-Oxopropanoate + Water + Nicotinamide Adenine Dinucleotide  (cytoplasm)
   Genes: Aldh9a1

312. (S)-Methylmalonate semialdehyde:NAD+ oxidoreductase Valine, leucine and isoleucine degradation EC:1.2.1.3
   2-Methyl-3-Oxopropanoate + Water + Nicotinamide Adenine Dinucleotide + 0.0135648 prot_E9Q1G1 -> Methylmalonate + 2 Proton + Nicotinamide Adenine Dinucleotide - Reduced  (cytoplasm)
   Genes: Aldh7a1

313. (S)-Methylmalonate semialdehyde:NAD+ oxidoreductase Valine, leucine and isoleucine degradation EC:1.2.1.3 (reversible)
   Methylmalonate + 2 Proton + Nicotinamide Adenine Dinucleotide - Reduced + 0.0135648 prot_E9Q1G1 -> 2-Methyl-3-Oxopropanoate + Water + Nicotinamide Adenine Dinucleotide  (cytoplasm)
   Genes: Aldh7a1

314. 2-Amino-4-hydroxy-6-(erythro-1,2,3-trihydroxypropyl) dihydropteridine triphosphate phosphohydrolase (alkaline optimum) Folate biosynthesis EC:3.1.3.1
   7,8-Dihydroneopterin 3-Triphosphate [extracellular] + 3 Water [extracellular] + 0.00709506 prot_B7XGA6 [cytoplasm] -> Dihydroneopterin [extracellular] + 2 Proton [extracellular] + 3 Orthophosphate [extracellular]
   Genes: Alpl

315. 2-Amino-4-hydroxy-6-(erythro-1,2,3-trihydroxypropyl) dihydropteridine triphosphate phosphohydrolase (alkaline optimum) Folate biosynthesis EC:3.1.3.1 (reversible)
   Dihydroneopterin [extracellular] + 2 Proton [extracellular] + 3 Orthophosphate [extracellular] + 0.00709506 prot_B7XGA6 [cytoplasm] -> 7,8-Dihydroneopterin 3-Triphosphate [extracellular] + 3 Water [extracellular]
   Genes: Alpl

316. 3,4-Dihydroxymandelaldehyde:NAD+ oxidoreductase Tyrosine metabolism EC:1.2.1.5
   3,4-Dihydroxymandelaldehyde [mitochondrion] + Water [mitochondrion] + Nicotinamide Adenine Dinucleotide [mitochondrion] + 2.49949 prot_Q3TX25 [cytoplasm] -> 3,4-Dihydroxymandelate [mitochondrion] + 2 Proton [mitochondrion] + Nicotinamide Adenine Dinucleotide - Reduced [mitochondrion]
   Genes: Aldh3b1

317. 3,4-Dihydroxymandelaldehyde:NAD+ oxidoreductase Tyrosine metabolism EC:1.2.1.5 (reversible)
   3,4-Dihydroxymandelate [mitochondrion] + 2 Proton [mitochondrion] + Nicotinamide Adenine Dinucleotide - Reduced [mitochondrion] + 17.7466 prot_Q3TX25 [cytoplasm] -> 3,4-Dihydroxymandelaldehyde [mitochondrion] + Water [mitochondrion] + Nicotinamide Adenine Dinucleotide [mitochondrion]
   Genes: Aldh3b1

318. 3,4-Dihydroxymandelaldehyde:NAD+ oxidoreductase Tyrosine metabolism EC:1.2.1.5
   3,4-Dihydroxymandelaldehyde [mitochondrion] + Water [mitochondrion] + Nicotinamide Adenine Dinucleotide [mitochondrion] + 1.4112 prot_B7ZN13 [cytoplasm] -> 3,4-Dihydroxymandelate [mitochondrion] + 2 Proton [mitochondrion] + Nicotinamide Adenine Dinucleotide - Reduced [mitochondrion]
   Genes: Aldh3a1

319. 3,4-Dihydroxymandelaldehyde:NAD+ oxidoreductase Tyrosine metabolism EC:1.2.1.5 (reversible)
   3,4-Dihydroxymandelate [mitochondrion] + 2 Proton [mitochondrion] + Nicotinamide Adenine Dinucleotide - Reduced [mitochondrion] + 7.82703 prot_B7ZN13 [cytoplasm] -> 3,4-Dihydroxymandelaldehyde [mitochondrion] + Water [mitochondrion] + Nicotinamide Adenine Dinucleotide [mitochondrion]
   Genes: Aldh3a1

320. 3,4-Dihydroxymandelaldehyde:NAD+ oxidoreductase Tyrosine metabolism EC:1.2.1.5
   3,4-Dihydroxymandelaldehyde [mitochondrion] + Water [mitochondrion] + Nicotinamide Adenine Dinucleotide [mitochondrion] + 0.630674 prot_A0A087WS45 [cytoplasm] -> 3,4-Dihydroxymandelate [mitochondrion] + 2 Proton [mitochondrion] + Nicotinamide Adenine Dinucleotide - Reduced [mitochondrion]
   Genes: Aldh3b3

321. 3,4-Dihydroxymandelaldehyde:NAD+ oxidoreductase Tyrosine metabolism EC:1.2.1.5 (reversible)
   3,4-Dihydroxymandelate [mitochondrion] + 2 Proton [mitochondrion] + Nicotinamide Adenine Dinucleotide - Reduced [mitochondrion] + 93.3636 prot_A0A087WS45 [cytoplasm] -> 3,4-Dihydroxymandelaldehyde [mitochondrion] + Water [mitochondrion] + Nicotinamide Adenine Dinucleotide [mitochondrion]
   Genes: Aldh3b3

322. 3,4-Dihydroxymandelaldehyde:NAD+ oxidoreductase Tyrosine metabolism EC:1.2.1.5
   3,4-Dihydroxymandelaldehyde [mitochondrion] + Water [mitochondrion] + Nicotinamide Adenine Dinucleotide [mitochondrion] + 0.218037 prot_E9Q3E1 [cytoplasm] -> 3,4-Dihydroxymandelate [mitochondrion] + 2 Proton [mitochondrion] + Nicotinamide Adenine Dinucleotide - Reduced [mitochondrion]
   Genes: Aldh3b2

323. 3,4-Dihydroxymandelaldehyde:NAD+ oxidoreductase Tyrosine metabolism EC:1.2.1.5 (reversible)
   3,4-Dihydroxymandelate [mitochondrion] + 2 Proton [mitochondrion] + Nicotinamide Adenine Dinucleotide - Reduced [mitochondrion] + 0.218037 prot_E9Q3E1 [cytoplasm] -> 3,4-Dihydroxymandelaldehyde [mitochondrion] + Water [mitochondrion] + Nicotinamide Adenine Dinucleotide [mitochondrion]
   Genes: Aldh3b2

324. 3,4-Dihydroxymandelaldehyde:NAD+ oxidoreductase Tyrosine metabolism EC:1.2.1.5
   3,4-Dihydroxymandelaldehyde [mitochondrion] + Water [mitochondrion] + Nicotinamide Adenine Dinucleotide [mitochondrion] + 3.24983 prot_Q3UIA4 [cytoplasm] -> 3,4-Dihydroxymandelate [mitochondrion] + 2 Proton [mitochondrion] + Nicotinamide Adenine Dinucleotide - Reduced [mitochondrion]
   Genes: Aldh1a3

325. 3,4-Dihydroxymandelaldehyde:NAD+ oxidoreductase Tyrosine metabolism EC:1.2.1.5 (reversible)
   3,4-Dihydroxymandelate [mitochondrion] + 2 Proton [mitochondrion] + Nicotinamide Adenine Dinucleotide - Reduced [mitochondrion] + 3.24983 prot_Q3UIA4 [cytoplasm] -> 3,4-Dihydroxymandelaldehyde [mitochondrion] + Water [mitochondrion] + Nicotinamide Adenine Dinucleotide [mitochondrion]
   Genes: Aldh1a3

326. 3,4-Dihydroxymandelaldehyde:NADP+ oxidoreductase Tyrosine metabolism EC:1.2.1.5
   3,4-Dihydroxymandelaldehyde [mitochondrion] + Water [mitochondrion] + Nicotinamide Adenine Dinucleotide Phosphate [mitochondrion] + 2.50354 prot_Q3TX25 [cytoplasm] -> 3,4-Dihydroxymandelate [mitochondrion] + 2 Proton [mitochondrion] + Nicotinamide Adenine Dinucleotide Phosphate - Reduced [mitochondrion]
   Genes: Aldh3b1

327. 3,4-Dihydroxymandelaldehyde:NADP+ oxidoreductase Tyrosine metabolism EC:1.2.1.5
   3,4-Dihydroxymandelaldehyde [mitochondrion] + Water [mitochondrion] + Nicotinamide Adenine Dinucleotide Phosphate [mitochondrion] + 1.75136 prot_B7ZN13 [cytoplasm] -> 3,4-Dihydroxymandelate [mitochondrion] + 2 Proton [mitochondrion] + Nicotinamide Adenine Dinucleotide Phosphate - Reduced [mitochondrion]
   Genes: Aldh3a1

328. 3,4-Dihydroxymandelaldehyde:NADP+ oxidoreductase Tyrosine metabolism EC:1.2.1.5
   3,4-Dihydroxymandelaldehyde [mitochondrion] + Water [mitochondrion] + Nicotinamide Adenine Dinucleotide Phosphate [mitochondrion] + 0.573932 prot_A0A087WS45 [cytoplasm] -> 3,4-Dihydroxymandelate [mitochondrion] + 2 Proton [mitochondrion] + Nicotinamide Adenine Dinucleotide Phosphate - Reduced [mitochondrion]
   Genes: Aldh3b3

329. 3,4-Dihydroxymandelaldehyde:NADP+ oxidoreductase Tyrosine metabolism EC:1.2.1.5
   3,4-Dihydroxymandelaldehyde [mitochondrion] + Water [mitochondrion] + Nicotinamide Adenine Dinucleotide Phosphate [mitochondrion] + 0.218037 prot_E9Q3E1 [cytoplasm] -> 3,4-Dihydroxymandelate [mitochondrion] + 2 Proton [mitochondrion] + Nicotinamide Adenine Dinucleotide Phosphate - Reduced [mitochondrion]
   Genes: Aldh3b2

330. 3,4-Dihydroxymandelaldehyde:NADP+ oxidoreductase Tyrosine metabolism EC:1.2.1.5
   3,4-Dihydroxymandelaldehyde [mitochondrion] + Water [mitochondrion] + Nicotinamide Adenine Dinucleotide Phosphate [mitochondrion] + 3.24983 prot_Q3UIA4 [cytoplasm] -> 3,4-Dihydroxymandelate [mitochondrion] + 2 Proton [mitochondrion] + Nicotinamide Adenine Dinucleotide Phosphate - Reduced [mitochondrion]
   Genes: Aldh1a3

331. 3-Methoxy-4-hydroxyphenylacetaldehyde:NAD+ oxidoreductase Tyrosine metabolism EC:1.2.1.5
   (4-Hydroxy-3-Methoxyphenyl)Acetaldehyde [mitochondrion] + Water [mitochondrion] + Nicotinamide Adenine Dinucleotide [mitochondrion] + 1.03066 prot_Q3TX25 [cytoplasm] -> 2 Proton [mitochondrion] + Homovanillate [mitochondrion] + Nicotinamide Adenine Dinucleotide - Reduced [mitochondrion]
   Genes: Aldh3b1

332. 3-Methoxy-4-hydroxyphenylacetaldehyde:NAD+ oxidoreductase Tyrosine metabolism EC:1.2.1.5 (reversible)
   2 Proton [mitochondrion] + Homovanillate [mitochondrion] + Nicotinamide Adenine Dinucleotide - Reduced [mitochondrion] + 0.177519 prot_Q3TX25 [cytoplasm] -> (4-Hydroxy-3-Methoxyphenyl)Acetaldehyde [mitochondrion] + Water [mitochondrion] + Nicotinamide Adenine Dinucleotide [mitochondrion]
   Genes: Aldh3b1

333. 3-Methoxy-4-hydroxyphenylacetaldehyde:NAD+ oxidoreductase Tyrosine metabolism EC:1.2.1.5
   (4-Hydroxy-3-Methoxyphenyl)Acetaldehyde [mitochondrion] + Water [mitochondrion] + Nicotinamide Adenine Dinucleotide [mitochondrion] + 0.798117 prot_B7ZN13 [cytoplasm] -> 2 Proton [mitochondrion] + Homovanillate [mitochondrion] + Nicotinamide Adenine Dinucleotide - Reduced [mitochondrion]
   Genes: Aldh3a1

334. 3-Methoxy-4-hydroxyphenylacetaldehyde:NAD+ oxidoreductase Tyrosine metabolism EC:1.2.1.5 (reversible)
   2 Proton [mitochondrion] + Homovanillate [mitochondrion] + Nicotinamide Adenine Dinucleotide - Reduced [mitochondrion] + 0.137517 prot_B7ZN13 [cytoplasm] -> (4-Hydroxy-3-Methoxyphenyl)Acetaldehyde [mitochondrion] + Water [mitochondrion] + Nicotinamide Adenine Dinucleotide [mitochondrion]
   Genes: Aldh3a1

335. 3-Methoxy-4-hydroxyphenylacetaldehyde:NAD+ oxidoreductase Tyrosine metabolism EC:1.2.1.5
   (4-Hydroxy-3-Methoxyphenyl)Acetaldehyde [mitochondrion] + Water [mitochondrion] + Nicotinamide Adenine Dinucleotide [mitochondrion] + 0.288924 prot_A0A087WS45 [cytoplasm] -> 2 Proton [mitochondrion] + Homovanillate [mitochondrion] + Nicotinamide Adenine Dinucleotide - Reduced [mitochondrion]
   Genes: Aldh3b3

336. 3-Methoxy-4-hydroxyphenylacetaldehyde:NAD+ oxidoreductase Tyrosine metabolism EC:1.2.1.5 (reversible)
   2 Proton [mitochondrion] + Homovanillate [mitochondrion] + Nicotinamide Adenine Dinucleotide - Reduced [mitochondrion] + 0.0492407 prot_A0A087WS45 [cytoplasm] -> (4-Hydroxy-3-Methoxyphenyl)Acetaldehyde [mitochondrion] + Water [mitochondrion] + Nicotinamide Adenine Dinucleotide [mitochondrion]
   Genes: Aldh3b3

337. 3-Methoxy-4-hydroxyphenylacetaldehyde:NAD+ oxidoreductase Tyrosine metabolism EC:1.2.1.5
   (4-Hydroxy-3-Methoxyphenyl)Acetaldehyde [mitochondrion] + Water [mitochondrion] + Nicotinamide Adenine Dinucleotide [mitochondrion] + 0.218037 prot_E9Q3E1 [cytoplasm] -> 2 Proton [mitochondrion] + Homovanillate [mitochondrion] + Nicotinamide Adenine Dinucleotide - Reduced [mitochondrion]
   Genes: Aldh3b2

338. 3-Methoxy-4-hydroxyphenylacetaldehyde:NAD+ oxidoreductase Tyrosine metabolism EC:1.2.1.5 (reversible)
   2 Proton [mitochondrion] + Homovanillate [mitochondrion] + Nicotinamide Adenine Dinucleotide - Reduced [mitochondrion] + 0.218037 prot_E9Q3E1 [cytoplasm] -> (4-Hydroxy-3-Methoxyphenyl)Acetaldehyde [mitochondrion] + Water [mitochondrion] + Nicotinamide Adenine Dinucleotide [mitochondrion]
   Genes: Aldh3b2

339. 3-Methoxy-4-hydroxyphenylacetaldehyde:NAD+ oxidoreductase Tyrosine metabolism EC:1.2.1.5
   (4-Hydroxy-3-Methoxyphenyl)Acetaldehyde [mitochondrion] + Water [mitochondrion] + Nicotinamide Adenine Dinucleotide [mitochondrion] + 3.24983 prot_Q3UIA4 [cytoplasm] -> 2 Proton [mitochondrion] + Homovanillate [mitochondrion] + Nicotinamide Adenine Dinucleotide - Reduced [mitochondrion]
   Genes: Aldh1a3

340. 3-Methoxy-4-hydroxyphenylacetaldehyde:NAD+ oxidoreductase Tyrosine metabolism EC:1.2.1.5 (reversible)
   2 Proton [mitochondrion] + Homovanillate [mitochondrion] + Nicotinamide Adenine Dinucleotide - Reduced [mitochondrion] + 3.24983 prot_Q3UIA4 [cytoplasm] -> (4-Hydroxy-3-Methoxyphenyl)Acetaldehyde [mitochondrion] + Water [mitochondrion] + Nicotinamide Adenine Dinucleotide [mitochondrion]
   Genes: Aldh1a3

341. 3-Methoxy-4-hydroxyphenylacetaldehyde:NADP+ oxidoreductase Tyrosine metabolism EC:1.2.1.5
   (4-Hydroxy-3-Methoxyphenyl)Acetaldehyde [mitochondrion] + Water [mitochondrion] + Nicotinamide Adenine Dinucleotide Phosphate [mitochondrion] + 1.03066 prot_Q3TX25 [cytoplasm] -> 2 Proton [mitochondrion] + Homovanillate [mitochondrion] + Nicotinamide Adenine Dinucleotide Phosphate - Reduced [mitochondrion]
   Genes: Aldh3b1

342. 3-Methoxy-4-hydroxyphenylacetaldehyde:NADP+ oxidoreductase Tyrosine metabolism EC:1.2.1.5
   (4-Hydroxy-3-Methoxyphenyl)Acetaldehyde [mitochondrion] + Water [mitochondrion] + Nicotinamide Adenine Dinucleotide Phosphate [mitochondrion] + 0.798117 prot_B7ZN13 [cytoplasm] -> 2 Proton [mitochondrion] + Homovanillate [mitochondrion] + Nicotinamide Adenine Dinucleotide Phosphate - Reduced [mitochondrion]
   Genes: Aldh3a1

343. 3-Methoxy-4-hydroxyphenylacetaldehyde:NADP+ oxidoreductase Tyrosine metabolism EC:1.2.1.5
   (4-Hydroxy-3-Methoxyphenyl)Acetaldehyde [mitochondrion] + Water [mitochondrion] + Nicotinamide Adenine Dinucleotide Phosphate [mitochondrion] + 0.288924 prot_A0A087WS45 [cytoplasm] -> 2 Proton [mitochondrion] + Homovanillate [mitochondrion] + Nicotinamide Adenine Dinucleotide Phosphate - Reduced [mitochondrion]
   Genes: Aldh3b3

344. 3-Methoxy-4-hydroxyphenylacetaldehyde:NADP+ oxidoreductase Tyrosine metabolism EC:1.2.1.5
   (4-Hydroxy-3-Methoxyphenyl)Acetaldehyde [mitochondrion] + Water [mitochondrion] + Nicotinamide Adenine Dinucleotide Phosphate [mitochondrion] + 0.218037 prot_E9Q3E1 [cytoplasm] -> 2 Proton [mitochondrion] + Homovanillate [mitochondrion] + Nicotinamide Adenine Dinucleotide Phosphate - Reduced [mitochondrion]
   Genes: Aldh3b2

345. 3-Methoxy-4-hydroxyphenylacetaldehyde:NADP+ oxidoreductase Tyrosine metabolism EC:1.2.1.5
   (4-Hydroxy-3-Methoxyphenyl)Acetaldehyde [mitochondrion] + Water [mitochondrion] + Nicotinamide Adenine Dinucleotide Phosphate [mitochondrion] + 3.24983 prot_Q3UIA4 [cytoplasm] -> 2 Proton [mitochondrion] + Homovanillate [mitochondrion] + Nicotinamide Adenine Dinucleotide Phosphate - Reduced [mitochondrion]
   Genes: Aldh1a3

346. 3-Methoxy-4-hydroxyphenylglycolaldehyde:NAD+ oxidoreductase Tyrosine metabolism EC:1.2.1.5
   3-Methoxy-4-Hydroxyphenylglycolaldehyde [mitochondrion] + Water [mitochondrion] + Nicotinamide Adenine Dinucleotide [mitochondrion] + 2.36553 prot_Q3TX25 [cytoplasm] -> 3-Methoxy-4-Hydroxymandelate [mitochondrion] + 2 Proton [mitochondrion] + Nicotinamide Adenine Dinucleotide - Reduced [mitochondrion]
   Genes: Aldh3b1

347. 3-Methoxy-4-hydroxyphenylglycolaldehyde:NAD+ oxidoreductase Tyrosine metabolism EC:1.2.1.5 (reversible)
   3-Methoxy-4-Hydroxymandelate [mitochondrion] + 2 Proton [mitochondrion] + Nicotinamide Adenine Dinucleotide - Reduced [mitochondrion] + 2.6843 prot_Q3TX25 [cytoplasm] -> 3-Methoxy-4-Hydroxyphenylglycolaldehyde [mitochondrion] + Water [mitochondrion] + Nicotinamide Adenine Dinucleotide [mitochondrion]
   Genes: Aldh3b1

348. 3-Methoxy-4-hydroxyphenylglycolaldehyde:NAD+ oxidoreductase Tyrosine metabolism EC:1.2.1.5
   3-Methoxy-4-Hydroxyphenylglycolaldehyde [mitochondrion] + Water [mitochondrion] + Nicotinamide Adenine Dinucleotide [mitochondrion] + 1.35126 prot_B7ZN13 [cytoplasm] -> 3-Methoxy-4-Hydroxymandelate [mitochondrion] + 2 Proton [mitochondrion] + Nicotinamide Adenine Dinucleotide - Reduced [mitochondrion]
   Genes: Aldh3a1

349. 3-Methoxy-4-hydroxyphenylglycolaldehyde:NAD+ oxidoreductase Tyrosine metabolism EC:1.2.1.5 (reversible)
   3-Methoxy-4-Hydroxymandelate [mitochondrion] + 2 Proton [mitochondrion] + Nicotinamide Adenine Dinucleotide - Reduced [mitochondrion] + 1.27823 prot_B7ZN13 [cytoplasm] -> 3-Methoxy-4-Hydroxyphenylglycolaldehyde [mitochondrion] + Water [mitochondrion] + Nicotinamide Adenine Dinucleotide [mitochondrion]
   Genes: Aldh3a1

350. 3-Methoxy-4-hydroxyphenylglycolaldehyde:NAD+ oxidoreductase Tyrosine metabolism EC:1.2.1.5
   3-Methoxy-4-Hydroxyphenylglycolaldehyde [mitochondrion] + Water [mitochondrion] + Nicotinamide Adenine Dinucleotide [mitochondrion] + 0.630674 prot_A0A087WS45 [cytoplasm] -> 3-Methoxy-4-Hydroxymandelate [mitochondrion] + 2 Proton [mitochondrion] + Nicotinamide Adenine Dinucleotide - Reduced [mitochondrion]
   Genes: Aldh3b3

351. 3-Methoxy-4-hydroxyphenylglycolaldehyde:NAD+ oxidoreductase Tyrosine metabolism EC:1.2.1.5 (reversible)
   3-Methoxy-4-Hydroxymandelate [mitochondrion] + 2 Proton [mitochondrion] + Nicotinamide Adenine Dinucleotide - Reduced [mitochondrion] + 5.47446 prot_A0A087WS45 [cytoplasm] -> 3-Methoxy-4-Hydroxyphenylglycolaldehyde [mitochondrion] + Water [mitochondrion] + Nicotinamide Adenine Dinucleotide [mitochondrion]
   Genes: Aldh3b3

352. 3-Methoxy-4-hydroxyphenylglycolaldehyde:NAD+ oxidoreductase Tyrosine metabolism EC:1.2.1.5
   3-Methoxy-4-Hydroxyphenylglycolaldehyde [mitochondrion] + Water [mitochondrion] + Nicotinamide Adenine Dinucleotide [mitochondrion] + 0.218037 prot_E9Q3E1 [cytoplasm] -> 3-Methoxy-4-Hydroxymandelate [mitochondrion] + 2 Proton [mitochondrion] + Nicotinamide Adenine Dinucleotide - Reduced [mitochondrion]
   Genes: Aldh3b2

353. 3-Methoxy-4-hydroxyphenylglycolaldehyde:NAD+ oxidoreductase Tyrosine metabolism EC:1.2.1.5 (reversible)
   3-Methoxy-4-Hydroxymandelate [mitochondrion] + 2 Proton [mitochondrion] + Nicotinamide Adenine Dinucleotide - Reduced [mitochondrion] + 0.218037 prot_E9Q3E1 [cytoplasm] -> 3-Methoxy-4-Hydroxyphenylglycolaldehyde [mitochondrion] + Water [mitochondrion] + Nicotinamide Adenine Dinucleotide [mitochondrion]
   Genes: Aldh3b2

354. 3-Methoxy-4-hydroxyphenylglycolaldehyde:NAD+ oxidoreductase Tyrosine metabolism EC:1.2.1.5
   3-Methoxy-4-Hydroxyphenylglycolaldehyde [mitochondrion] + Water [mitochondrion] + Nicotinamide Adenine Dinucleotide [mitochondrion] + 3.24983 prot_Q3UIA4 [cytoplasm] -> 3-Methoxy-4-Hydroxymandelate [mitochondrion] + 2 Proton [mitochondrion] + Nicotinamide Adenine Dinucleotide - Reduced [mitochondrion]
   Genes: Aldh1a3

355. 3-Methoxy-4-hydroxyphenylglycolaldehyde:NAD+ oxidoreductase Tyrosine metabolism EC:1.2.1.5 (reversible)
   3-Methoxy-4-Hydroxymandelate [mitochondrion] + 2 Proton [mitochondrion] + Nicotinamide Adenine Dinucleotide - Reduced [mitochondrion] + 3.24983 prot_Q3UIA4 [cytoplasm] -> 3-Methoxy-4-Hydroxyphenylglycolaldehyde [mitochondrion] + Water [mitochondrion] + Nicotinamide Adenine Dinucleotide [mitochondrion]
   Genes: Aldh1a3

356. 3-Methoxy-4-hydroxyphenylglycolaldehyde:NADP+ oxidoreductase Tyrosine metabolism EC:1.2.1.5
   3-Methoxy-4-Hydroxyphenylglycolaldehyde [mitochondrion] + Water [mitochondrion] + Nicotinamide Adenine Dinucleotide Phosphate [mitochondrion] + 2.36553 prot_Q3TX25 [cytoplasm] -> 3-Methoxy-4-Hydroxymandelate [mitochondrion] + 2 Proton [mitochondrion] + Nicotinamide Adenine Dinucleotide Phosphate - Reduced [mitochondrion]
   Genes: Aldh3b1

357. 3-Methoxy-4-hydroxyphenylglycolaldehyde:NADP+ oxidoreductase Tyrosine metabolism EC:1.2.1.5
   3-Methoxy-4-Hydroxyphenylglycolaldehyde [mitochondrion] + Water [mitochondrion] + Nicotinamide Adenine Dinucleotide Phosphate [mitochondrion] + 1.35126 prot_B7ZN13 [cytoplasm] -> 3-Methoxy-4-Hydroxymandelate [mitochondrion] + 2 Proton [mitochondrion] + Nicotinamide Adenine Dinucleotide Phosphate - Reduced [mitochondrion]
   Genes: Aldh3a1

358. 3-Methoxy-4-hydroxyphenylglycolaldehyde:NADP+ oxidoreductase Tyrosine metabolism EC:1.2.1.5
   3-Methoxy-4-Hydroxyphenylglycolaldehyde [mitochondrion] + Water [mitochondrion] + Nicotinamide Adenine Dinucleotide Phosphate [mitochondrion] + 0.573932 prot_A0A087WS45 [cytoplasm] -> 3-Methoxy-4-Hydroxymandelate [mitochondrion] + 2 Proton [mitochondrion] + Nicotinamide Adenine Dinucleotide Phosphate - Reduced [mitochondrion]
   Genes: Aldh3b3

359. 3-Methoxy-4-hydroxyphenylglycolaldehyde:NADP+ oxidoreductase Tyrosine metabolism EC:1.2.1.5
   3-Methoxy-4-Hydroxyphenylglycolaldehyde [mitochondrion] + Water [mitochondrion] + Nicotinamide Adenine Dinucleotide Phosphate [mitochondrion] + 0.218037 prot_E9Q3E1 [cytoplasm] -> 3-Methoxy-4-Hydroxymandelate [mitochondrion] + 2 Proton [mitochondrion] + Nicotinamide Adenine Dinucleotide Phosphate - Reduced [mitochondrion]
   Genes: Aldh3b2

360. 3-Methoxy-4-hydroxyphenylglycolaldehyde:NADP+ oxidoreductase Tyrosine metabolism EC:1.2.1.5
   3-Methoxy-4-Hydroxyphenylglycolaldehyde [mitochondrion] + Water [mitochondrion] + Nicotinamide Adenine Dinucleotide Phosphate [mitochondrion] + 3.24983 prot_Q3UIA4 [cytoplasm] -> 3-Methoxy-4-Hydroxymandelate [mitochondrion] + 2 Proton [mitochondrion] + Nicotinamide Adenine Dinucleotide Phosphate - Reduced [mitochondrion]
   Genes: Aldh1a3

361. Uroporphyrinogen I carboxy-lyase Porphyrin and chlorophyll metabolism EC:4.1.1.37
   Uroporphyrinogeni [extracellular] + 4 Proton [extracellular] + 0.389885 prot_A0A0A0MQG7 [cytoplasm] -> 4 Carbon Dioxide [extracellular] + Coproporphyrinogen I [extracellular]
   Genes: Urod

362. Uroporphyrinogen I carboxy-lyase Porphyrin and chlorophyll metabolism EC:4.1.1.37 (reversible)
   4 Carbon Dioxide [extracellular] + Coproporphyrinogen I [extracellular] + 384.87 prot_A0A0A0MQG7 [cytoplasm] -> Uroporphyrinogeni [extracellular] + 4 Proton [extracellular]
   Genes: Urod

363. Hydroxysteroid (17-Beta) Dehydrogenase 7
   3-Keto-4-Methylzymosterol [endoplasmic_reticulum] + Proton [endoplasmic_reticulum] + Nicotinamide Adenine Dinucleotide Phosphate - Reduced [endoplasmic_reticulum] + 2.46806 prot_O88736 [cytoplasm] -> 4Alpha-Methylzymosterol [endoplasmic_reticulum] + Nicotinamide Adenine Dinucleotide Phosphate [endoplasmic_reticulum]
   Genes: Hsd17b7

364. Hydroxysteroid (17-Beta) Dehydrogenase 7 (reversible)
   4Alpha-Methylzymosterol [endoplasmic_reticulum] + Nicotinamide Adenine Dinucleotide Phosphate [endoplasmic_reticulum] + 2.46806 prot_O88736 [cytoplasm] -> 3-Keto-4-Methylzymosterol [endoplasmic_reticulum] + Proton [endoplasmic_reticulum] + Nicotinamide Adenine Dinucleotide Phosphate - Reduced [endoplasmic_reticulum]
   Genes: Hsd17b7

365. EC:2.3.1.26
   Cholesterol [endoplasmic_reticulum] + Palmitoyl Coenzyme A (N-C16:0 Coenzyme A) [endoplasmic_reticulum] + 106522 prot_Q06EZ3 [cytoplasm] -> Cholest-5-En-3Beta-Yl Hexadecanoate [endoplasmic_reticulum] + Coenzyme A [endoplasmic_reticulum]
   Genes: Soat1

366. EC:3.1.1.13
   Cholest-5-En-3Beta-Yl Hexadecanoate [endoplasmic_reticulum] + Water [endoplasmic_reticulum] + 10.6669 prot_Q3TEL5 [cytoplasm] -> Cholesterol [endoplasmic_reticulum] + Proton [endoplasmic_reticulum] + Hexadecanoate (N-C16:0) [endoplasmic_reticulum]
   Genes: Lipa

367. EC:2.3.1.26
   Cholesterol [endoplasmic_reticulum] + Palmitoyl Coenzyme A (N-C16:0 Coenzyme A) [endoplasmic_reticulum] + 53587.4 prot_F6SMH4 [cytoplasm] -> Cholest-5-En-3Beta-Yl Hexadecanoate [endoplasmic_reticulum] + Coenzyme A [endoplasmic_reticulum]
   Genes: Soat2

368. EC:3.1.1.13
   Cholest-5-En-3Beta-Yl Hexadecanoate [endoplasmic_reticulum] + Water [endoplasmic_reticulum] + 0.00421911 prot_Q64285 [cytoplasm] -> Cholesterol [endoplasmic_reticulum] + Proton [endoplasmic_reticulum] + Hexadecanoate (N-C16:0) [endoplasmic_reticulum]
   Genes: Cel

369. EC:2.3.1.26
   Cholesterol [endoplasmic_reticulum] + Trans-Hexadec-2-Enoyl Coenzyme A [endoplasmic_reticulum] + 106522 prot_Q06EZ3 [cytoplasm] -> Cholest-5-En-3Beta-Yl (9Z-Hexadecenoate) [endoplasmic_reticulum] + Coenzyme A [endoplasmic_reticulum]
   Genes: Soat1

370. EC:3.1.1.13
   Cholest-5-En-3Beta-Yl (9Z-Hexadecenoate) [endoplasmic_reticulum] + Water [endoplasmic_reticulum] + 4.44242 prot_Q3TEL5 [cytoplasm] -> Cholesterol [endoplasmic_reticulum] + Proton [endoplasmic_reticulum] + Hexadecenoate (N-C16:1) [endoplasmic_reticulum]
   Genes: Lipa

371. EC:2.3.1.26
   Cholesterol [endoplasmic_reticulum] + Trans-Hexadec-2-Enoyl Coenzyme A [endoplasmic_reticulum] + 53587.4 prot_F6SMH4 [cytoplasm] -> Cholest-5-En-3Beta-Yl (9Z-Hexadecenoate) [endoplasmic_reticulum] + Coenzyme A [endoplasmic_reticulum]
   Genes: Soat2

372. EC:3.1.1.13
   Cholest-5-En-3Beta-Yl (9Z-Hexadecenoate) [endoplasmic_reticulum] + Water [endoplasmic_reticulum] + 0.00421911 prot_Q64285 [cytoplasm] -> Cholesterol [endoplasmic_reticulum] + Proton [endoplasmic_reticulum] + Hexadecenoate (N-C16:1) [endoplasmic_reticulum]
   Genes: Cel

373. Sterol O-Acyltransferase
   Cholesterol [endoplasmic_reticulum] + 106522 prot_Q06EZ3 [cytoplasm] + Stearoyl Coenzyme A (N-C18:0 Coenzyme A) [endoplasmic_reticulum] -> Cholest-5-En-3Beta-Yl Octadecanoate [endoplasmic_reticulum] + Coenzyme A [endoplasmic_reticulum]
   Genes: Soat1

374. Sterol Esterase
   Cholest-5-En-3Beta-Yl Octadecanoate [endoplasmic_reticulum] + Water [endoplasmic_reticulum] + 11.3632 prot_Q3TEL5 [cytoplasm] -> Cholesterol [endoplasmic_reticulum] + Proton [endoplasmic_reticulum] + Octadecanoate (N-C18:0) [endoplasmic_reticulum]
   Genes: Lipa

375. Sterol O-Acyltransferase
   Cholesterol [endoplasmic_reticulum] + 53587.4 prot_F6SMH4 [cytoplasm] + Stearoyl Coenzyme A (N-C18:0 Coenzyme A) [endoplasmic_reticulum] -> Cholest-5-En-3Beta-Yl Octadecanoate [endoplasmic_reticulum] + Coenzyme A [endoplasmic_reticulum]
   Genes: Soat2

376. Sterol Esterase
   Cholest-5-En-3Beta-Yl Octadecanoate [endoplasmic_reticulum] + Water [endoplasmic_reticulum] + 0.00421911 prot_Q64285 [cytoplasm] -> Cholesterol [endoplasmic_reticulum] + Proton [endoplasmic_reticulum] + Octadecanoate (N-C18:0) [endoplasmic_reticulum]
   Genes: Cel

377. EC:2.3.1.26
   Cholesterol [endoplasmic_reticulum] + Octadecenoyl Coenzyme A (N-C18:1 Coenzyme A) [endoplasmic_reticulum] + 106522 prot_Q06EZ3 [cytoplasm] -> Cholest-5-En-3B-Yl (9Z-Octadecenoate) [endoplasmic_reticulum] + Coenzyme A [endoplasmic_reticulum]
   Genes: Soat1

378. EC:3.1.1.13
   Cholest-5-En-3B-Yl (9Z-Octadecenoate) [endoplasmic_reticulum] + Water [endoplasmic_reticulum] + 4.8463 prot_Q3TEL5 [cytoplasm] -> Cholesterol [endoplasmic_reticulum] + Proton [endoplasmic_reticulum] + Octadecenoate (N-C18:1) [endoplasmic_reticulum]
   Genes: Lipa

379. EC:2.3.1.26
   Cholesterol [endoplasmic_reticulum] + Octadecenoyl Coenzyme A (N-C18:1 Coenzyme A) [endoplasmic_reticulum] + 53587.4 prot_F6SMH4 [cytoplasm] -> Cholest-5-En-3B-Yl (9Z-Octadecenoate) [endoplasmic_reticulum] + Coenzyme A [endoplasmic_reticulum]
   Genes: Soat2

380. EC:3.1.1.13
   Cholest-5-En-3B-Yl (9Z-Octadecenoate) [endoplasmic_reticulum] + Water [endoplasmic_reticulum] + 0.00421911 prot_Q64285 [cytoplasm] -> Cholesterol [endoplasmic_reticulum] + Proton [endoplasmic_reticulum] + Octadecenoate (N-C18:1) [endoplasmic_reticulum]
   Genes: Cel

381. EC:2.3.1.26
   Cholesterol [endoplasmic_reticulum] + Linoleic Coenzyme A [endoplasmic_reticulum] + 106522 prot_Q06EZ3 [cytoplasm] -> Cholest-5-En-3Beta-Yl (9Z,12Z-Octadecadienoate) [endoplasmic_reticulum] + Coenzyme A [endoplasmic_reticulum]
   Genes: Soat1

382. EC:3.1.1.13
   Cholest-5-En-3Beta-Yl (9Z,12Z-Octadecadienoate) [endoplasmic_reticulum] + Water [endoplasmic_reticulum] + 3.49383 prot_Q3TEL5 [cytoplasm] -> Cholesterol [endoplasmic_reticulum] + Proton [endoplasmic_reticulum] + Linoleate [endoplasmic_reticulum]
   Genes: Lipa

383. EC:2.3.1.26
   Cholesterol [endoplasmic_reticulum] + Linoleic Coenzyme A [endoplasmic_reticulum] + 53587.4 prot_F6SMH4 [cytoplasm] -> Cholest-5-En-3Beta-Yl (9Z,12Z-Octadecadienoate) [endoplasmic_reticulum] + Coenzyme A [endoplasmic_reticulum]
   Genes: Soat2

384. EC:3.1.1.13
   Cholest-5-En-3Beta-Yl (9Z,12Z-Octadecadienoate) [endoplasmic_reticulum] + Water [endoplasmic_reticulum] + 0.00421911 prot_Q64285 [cytoplasm] -> Cholesterol [endoplasmic_reticulum] + Proton [endoplasmic_reticulum] + Linoleate [endoplasmic_reticulum]
   Genes: Cel

385. EC:2.3.1.26
   Cholesterol [endoplasmic_reticulum] + Gamma-Linolenoyl Coenzyme A [endoplasmic_reticulum] + 106522 prot_Q06EZ3 [cytoplasm] -> Cholest-5-En-3Beta-Yl (9Z,12Z,15Z-Octadecatrienoate) [endoplasmic_reticulum] + Coenzyme A [endoplasmic_reticulum]
   Genes: Soat1

386. EC:3.1.1.13
   Cholest-5-En-3Beta-Yl (9Z,12Z,15Z-Octadecatrienoate) [endoplasmic_reticulum] + Water [endoplasmic_reticulum] + 3.52426 prot_Q3TEL5 [cytoplasm] -> Cholesterol [endoplasmic_reticulum] + Proton [endoplasmic_reticulum] + Alpha-Linolenate [endoplasmic_reticulum]
   Genes: Lipa

387. EC:2.3.1.26
   Cholesterol [endoplasmic_reticulum] + Gamma-Linolenoyl Coenzyme A [endoplasmic_reticulum] + 53587.4 prot_F6SMH4 [cytoplasm] -> Cholest-5-En-3Beta-Yl (9Z,12Z,15Z-Octadecatrienoate) [endoplasmic_reticulum] + Coenzyme A [endoplasmic_reticulum]
   Genes: Soat2

388. EC:3.1.1.13
   Cholest-5-En-3Beta-Yl (9Z,12Z,15Z-Octadecatrienoate) [endoplasmic_reticulum] + Water [endoplasmic_reticulum] + 0.00421911 prot_Q64285 [cytoplasm] -> Cholesterol [endoplasmic_reticulum] + Proton [endoplasmic_reticulum] + Alpha-Linolenate [endoplasmic_reticulum]
   Genes: Cel

389. EC:2.3.1.26
   Cholesterol [endoplasmic_reticulum] + Gamma-Linolenoyl Coenzyme A [endoplasmic_reticulum] + 106522 prot_Q06EZ3 [cytoplasm] -> Cholesterol-Ester-Gamma-Lin [endoplasmic_reticulum] + Coenzyme A [endoplasmic_reticulum]
   Genes: Soat1

390. EC:3.1.1.13
   Cholesterol-Ester-Gamma-Lin [endoplasmic_reticulum] + Water [endoplasmic_reticulum] + 0.00290465 prot_Q3TEL5 [cytoplasm] -> Cholesterol [endoplasmic_reticulum] + Proton [endoplasmic_reticulum] + Gamma-Linolenate [endoplasmic_reticulum]
   Genes: Lipa

391. EC:2.3.1.26
   Cholesterol [endoplasmic_reticulum] + Gamma-Linolenoyl Coenzyme A [endoplasmic_reticulum] + 53587.4 prot_F6SMH4 [cytoplasm] -> Cholesterol-Ester-Gamma-Lin [endoplasmic_reticulum] + Coenzyme A [endoplasmic_reticulum]
   Genes: Soat2

392. EC:3.1.1.13
   Cholesterol-Ester-Gamma-Lin [endoplasmic_reticulum] + Water [endoplasmic_reticulum] + 0.00421911 prot_Q64285 [cytoplasm] -> Cholesterol [endoplasmic_reticulum] + Proton [endoplasmic_reticulum] + Gamma-Linolenate [endoplasmic_reticulum]
   Genes: Cel

393. EC:2.3.1.26
   Arachidonoyl Coenzyme A [endoplasmic_reticulum] + Cholesterol [endoplasmic_reticulum] + 106522 prot_Q06EZ3 [cytoplasm] -> Cholest-5-En-3Beta-Yl (5Z,8Z,11Z,14Z-Eicosatetraenoate) [endoplasmic_reticulum] + Coenzyme A [endoplasmic_reticulum]
   Genes: Soat1

394. EC:3.1.1.13
   Cholest-5-En-3Beta-Yl (5Z,8Z,11Z,14Z-Eicosatetraenoate) [endoplasmic_reticulum] + Water [endoplasmic_reticulum] + 2.95345 prot_Q3TEL5 [cytoplasm] -> Arachidonate [endoplasmic_reticulum] + Cholesterol [endoplasmic_reticulum] + Proton [endoplasmic_reticulum]
   Genes: Lipa

395. EC:2.3.1.26
   Arachidonoyl Coenzyme A [endoplasmic_reticulum] + Cholesterol [endoplasmic_reticulum] + 53587.4 prot_F6SMH4 [cytoplasm] -> Cholest-5-En-3Beta-Yl (5Z,8Z,11Z,14Z-Eicosatetraenoate) [endoplasmic_reticulum] + Coenzyme A [endoplasmic_reticulum]
   Genes: Soat2

396. EC:3.1.1.13
   Cholest-5-En-3Beta-Yl (5Z,8Z,11Z,14Z-Eicosatetraenoate) [endoplasmic_reticulum] + Water [endoplasmic_reticulum] + 0.00421911 prot_Q64285 [cytoplasm] -> Arachidonate [endoplasmic_reticulum] + Cholesterol [endoplasmic_reticulum] + Proton [endoplasmic_reticulum]
   Genes: Cel

Boundary reactions, extracellular, leaves the system: 5-S-Cysteinylglycine Dopa; (12S)-12-hydroxyheptadeca-5,8,10-trienoic acid (12S-HHT); 5-S-Cysteinyldopa; 5-S-Glutathionyl-L-Dopa; Gibberellin A1; Galactosyl Glucosyl Ceramide; Gd1B; Ganglioside Gm1; Gm1B; N-Acetyl-Beta-D-Galactosaminyl-(1->4)-[Alpha-N-Acetylneuraminosyl-(2->3)]-Beta-D-Galactosyl-Beta-D-Glucosyl-(1<->1)-Ceramide Anion; Gt1B; Nicotinamide Adenine Dinucleotide - Reduced; 1-Phosphatidyl-1D-Myo-Inositol.

Subsystem: Miscellaneous